blankName (saracardoso/Metabolic_Models): Heme synthesis
Organism: Homo sapiens
4 reactions and 2 genes.

reaction | equation | compartment | EC | gene rule | PMID
MAR01643: Protoporphyrinogen Oxidase, Mitochondrial | 3 O2 + 2 protoporphyrinogen IX => 6 H2O + 2 protoporphyrin | mitochondria | 1.3.3.4 | PPOX | 8771201
MAR01044: Ferrochelatase, Mitochondrial | Fe2+ + protoporphyrin => 2 H+ + heme | mitochondria | 4.99.1.1 | FECH | 7983009 Closed in the default model.
MAR11316: Protoporphyrinogen Oxidase (Aerobic) | 1.5 O2 + protoporphyrinogen IX => 3 H2O + protoporphyrin | cytosol | - | - | 21749716 Closed in the default model.
MAR11406: Ferrochelatase, Cytosol | Fe2+ + protoporphyrin => 2 H+ + heme | cytosol | - | - | 21749716

Genes: FECH, PPOX